Propanoate metabolism in Bradyrhizobium diazoefficiens USDA 110
Subsystem of Bradyrhizobium japonicum USDA 110 (ModelSEED/ProjectNotebooks), a genome-scale metabolic model of Bradyrhizobium diazoefficiens USDA 110. It holds 5 reactions and 7 genes.
The model file names no subsystems; reactions are grouped by the subsystem or pathway that their identifiers have in BiGG, VMH, KEGG or MetaCyc, so a group may be only a fragment of its pathway.

reaction | equation | compartment | EC | gene rule | PMID
Propanoate:CoA ligase (AMP-forming) | Propinol adenylate + PPi -> H+ + Propionate + ATP | cytosol | 6.2.1.1, 6.2.1.17 | peg_573 or peg_7367 or peg_3958 or peg_1309 | -
ATP:acetate phosphotransferase | H+ + Propionate + ATP <-> ADP + Propionyl phosphate | cytosol | 2.7.2.1, 2.7.2.15 | peg_3458 or peg_2517 | -
acetyl-CoA:phosphate acetyltransferase | H+ + Propionyl-CoA + Phosphate <-> Propionyl phosphate + CoA | cytosol | 2.3.1.-, 2.3.1.222, 2.3.1.8 | peg_3457 | -
Propanoate:CoA ligase (ADP-forming) | Propionate + CoA + ATP <-> Propionyl-CoA + ADP + Phosphate | cytosol | 6.2.1.13 | peg_573 or peg_7367 or peg_3958 or peg_1309 | -
Propinol adenylate:CoA ligase (AMP-forming) | Propinol adenylate + CoA -> Propionyl-CoA + AMP | cytosol | 6.2.1.1, 6.2.1.17 | peg_573 or peg_7367 or peg_3958 or peg_1309 | -